Nicotinate and nicotinamide metabolism in Lacticaseibacillus rhamnosus
Subsystem of Lactobacillus rhamnosus strain Lrh16 (Tjmoutinho/Lactobacillus), a genome-scale metabolic model of Lacticaseibacillus rhamnosus. It holds 10 reactions and 9 genes.
The model file names no subsystems; reactions are grouped by the subsystem or pathway that their identifiers have in BiGG, VMH, KEGG or MetaCyc, so a group may be only a fragment of its pathway.

1. N-Ribosylnicotinamide:orthophosphate ribosyltransferase, EC 2.4.2.1
   Phosphate + N-Ribosylnicotinamide ⇌ H+ + Nicotinamide + Ribose 1-phosphate  (cytosol)
   Genes: 47715_._166_._peg_._1632

2. Nicotinamide amidohydrolase, EC 3.5.1.19, 3.5.1.4
   H2O + Nicotinamide → NH3 + Niacin  (cytosol)
   Genes: 47715_._166_._peg_._2969

3. Nicotinate D-ribonucleoside:orthophosphate ribosyltransferase, EC 2.4.2.1
   Phosphate + Nicotinate D-ribonucleoside ⇌ H+ + Niacin + Ribose 1-phosphate  (cytosol)
   Genes: 47715_._166_._peg_._1632

4. Nicotinate D-ribonucleotide:diphosphate phosphoribosyltransferase, EC 2.4.2.11
   PPi + Nicotinate ribonucleotide ⇌ PRPP + Niacin  (cytosol)
   Genes: 47715_._166_._peg_._2431 or 47715_._166_._peg_._2970

5. Nicotinate-nucleotide:pyrophosphate phosphoribosyltransferase (carboxylating), EC 2.4.2.19
   H+ + PRPP + Quinolinate → CO2 + PPi + Nicotinate ribonucleotide  (cytosol)
   Genes: 47715_._166_._peg_._1993

6. ATP:nicotinamide-nucleotide adenylyltransferase, EC 2.7.7.1, 2.7.7.18
   ATP + Nicotinate ribonucleotide ⇌ PPi + Deamido-NAD  (cytosol)
   Genes: 47715_._166_._peg_._967 or 47715_._166_._peg_._967

7. deamido-NAD+:ammonia ligase (AMP-forming), EC 6.3.1.5, 6.3.5.1
   ATP + NH3 + Deamido-NAD → NAD + PPi + AMP + 2 H+  (cytosol)
   Genes: 47715_._166_._peg_._2429

8. ATP:N-ribosylnicotinamide 5'-phosphotransferase, EC 2.7.1.22
   ATP + N-Ribosylnicotinamide ⇌ ADP + H+ + Nicotinamide ribonucleotide  (cytosol)
   Genes: 47715_._166_._peg_._2491

9. ATP:nicotinamide-nucleotide adenylyltransferase, EC 2.7.7.1, 2.7.7.18
   ATP + Nicotinamide ribonucleotide ⇌ NAD + PPi  (cytosol)
   Genes: 47715_._166_._peg_._967

10. ATP:NAD+ 2'-phosphotransferase, EC 2.7.1.23
   ATP + NAD ⇌ NADP + ADP + H+  (cytosol)
   Genes: 47715_._166_._peg_._1417